Methylglyoxal Metabolism in Homo sapiens
Subsystem of Generic genome-scale metabolic model of Homo sapiens (vttresearch/Comp2GPR), a genome-scale metabolic model of Homo sapiens. It holds 6 reactions and 8 genes.
The model file names no subsystems; reactions are grouped by the subsystem or pathway that their identifiers have in BiGG, VMH, KEGG or MetaCyc, so a group may be only a fragment of its pathway.

1. aminoacetone:oxygen oxidoreductase(deaminating) (MAR03852), EC 1.4.3.21
   aminoacetone + H2O + O2 -> H+ + H2O2 + methylglyoxal + NH3  (cytosol)
   Genes: AOC3

2. (R)-S-Lactoylglutathione methylglyoxal-lyase (isomerizing) (MAR03853), EC 4.4.1.5
   GSH + methylglyoxal -> (R)-S-lactoylglutathione  (cytosol)
   Genes: GLO1 or GLOD4

3. (R)-S-Lactoylglutathione hydrolase (MAR03857), EC 3.1.2.6
   (R)-S-lactoylglutathione + H2O -> D-lactate + GSH + H+  (cytosol)
   Genes: HAGH or HAGHL

4. (R)-Lactaldehyde:NAD+ oxidoreductase (MAR03856), EC 1.1.1.79, 1.1.1.81
   H+ + methylglyoxal + NADH -> D-lactaldehyde + NAD+  (cytosol)

5. aldose reductase (methylglyoxal) (MAR08497), EC 1.1.1.21, 1.1.1.2
   H+ + methylglyoxal + NADPH -> hydroxyacetone + NADP+  (cytosol)
   Genes: AKR7A2 or AKR1B1 or AKR1A1

6. glycerone-phosphate phosphate-lyase (methylglyoxal-forming) (MAR08516)
   DHAP -> methylglyoxal + Pi  (cytosol)
   Evidence: PMID 25709564

Genes: AOC3, GLO1, GLOD4, HAGH, HAGHL, AKR7A2, AKR1B1, AKR1A1